One subsystem of Path2Models BMID000000141022, a genome-scale metabolic model of Oenococcus oeni (strain ATCC BAA-331 / PSU-1): 3 reactions and 7 genes.
The model assigns no subsystems; reactions are grouped by the KEGG pathway of their KEGG reaction, so a group may be only a fragment of its pathway. Arrows are two-way because the pipeline did not curate directions.

- H(+) + L-glutamine zwitterion + ADP + phosphate <-> NH4(+) + ATP + L-glutamate in the intracellular. L-Glutamate:ammonia ligase (ADP-forming) (EC 6.3.1.2), encoded by OEOE_0952 or MetaCyc_GHNL_951_MONOMER or MetaCyc_GHNL_952_MONOMER.
- 3 H(+) + carbamoyl phosphate(2-) + 2 ADP + phosphate <-> CO(2) + NH4(+) + H2O + 2 ATP in the intracellular. Carbon-dioxide:ammonia ligase (ADP-forming,carbamate-phosphorylating) (EC 6.3.4.16), encoded by MetaCyc_GHNL_260_MONOMER or MetaCyc_GHNL_261_MONOMER.
- H(+) + bicarbonate <-> CO(2) + H2O in the intracellular. carbonate hydro-lyase (carbon-dioxide-forming) (EC 1.6.5.4, 4.2.1.1), encoded by OEOE_0238 or MetaCyc_GHNL_238_MONOMER.

Subsystem: Nitrogen metabolism